AGORA2 Enterococcus faecium D344SRF: Lipopolysaccharide biosynthesis
Organism: Enterococcus faecium D344SRF
4 reactions and 5 genes.

1. Glucosyltransferase IV, reversible, EC 2.4.1.-
   phosphate + Sucrose <-> D-Fructose + D-Glucose 1-phosphate  (cytosol)
   Genes: WP_002318030.1

2. D-glycero-D-manno-heptose 1,7-bisphosphate phosphatase, EC 3.1.3.82, 3.1.3.83
   D-Glycero-D-manno-heptose 1,7-bisphosphate + H2O -> D-Glycero-D-manno-heptose 1-phosphate + phosphate  (cytosol)
   Genes: EDAG_RS18940

3. 3-deoxy-manno-octulosonate cytidylyltransferase, EC 2.7.7.38
   CTP + 3-Deoxy-D-manno-2-octulosonate -> CMP-3-deoxy-D-manno-octulosonate + Diphosphate  (cytosol)
   Genes: EDAG_RS16570 or E6A31_RS07860 [WP_002294135.1]

4. dTDP-4-dehydrorhamnose reductase, reversible, EC 1.1.1.133
   dTDP-4-dehydro-6-deoxy-L-mannose(2-) + H+ + NADPH <-> dTDP-L-rhamnose + NADP+  (cytosol)
   Genes: EDAG_RS10585 or EDAG_RS10585